iEco1712_pan (laurashub/BMI206IndividualProject): Glutamate Metabolism
Organism: an organism or community that the file does not name
4 reactions and 7 genes.

1. glutaminase, EC 3.5.1.2
   L-Glutamine + H2O -> L-Glutamate + Ammonium  (cytosol)
   Genes: (ABE178f) or (ABE698) or (ABE13de)

2. Glutamate Decarboxylase, EC 4.1.1.15
   L-Glutamate + H+ -> 4-Aminobutanoate + CO2  (cytosol)
   Genes: (ABE2ce2) or (ABE1370)

3. glutamate dehydrogenase (NADP), EC 1.4.1.4
   L-Glutamate + H2O + NADP+ <-> 2-Oxoglutarate + H+ + NADPH + Ammonium  (cytosol)
   Genes: ABE16e9

4. glutaminase, EC 3.5.1.2
   L-Glutamine + H2O -> L-Glutamate + Ammonium  (periplasm)
   Genes: ABE25e4